One subsystem of Lactobacillus coryniformis subsp. coryniformis KCTC 3167 = DSM 20001 (Tjmoutinho/Lactobacillus), a genome-scale metabolic model of Loigolactobacillus coryniformis subsp. coryniformis KCTC 3167 = DSM 20001: 3 reactions and 1 gene.
The model file names no subsystems; reactions are grouped by the subsystem or pathway that their identifiers have in BiGG, VMH, KEGG or MetaCyc, so a group may be only a fragment of its pathway.

1. GTP 7,8-8,9-dihydrolase, EC 3.5.4.16
   H2O + GTP -> Formate + H+ + 7,8-Dihydroneopterin 3'-triphosphate  (cytosol)
   Genes: 913848_._7_._peg_._1938

2. 1,4-dihydroxy-2-naphthoate octaprenyltransferase, EC 2.5.1.74
   1-4-Dihydroxy-2-naphthoate + Farnesylfarnesylgeraniol -> CO2 + PPi + 2-Demethylmenaquinol 8  (cytosol)

3. S-adenosylmethione:2-demthylmenaquinole methyltransferase (menaquinone 8), EC 2.1.1.163
   S-Adenosyl-L-methionine + 2-Demethylmenaquinol 8 -> S-Adenosyl-homocysteine + H+ + Menaquinol 8  (cytosol)

Subsystem: superpathway of chorismate metabolism